One subsystem of AGORA2 Anaerotruncus sp G3 2012, a genome-scale metabolic model of Anaerotruncus sp G3 2012, version 2.01: 4 reactions and 3 genes.

1. (5-Glutamyl)-peptide:amino-acid 5-glutamyltransferase, EC 2.3.2.2
   L-3-Cyanoalanine + L-glutamate + proton <-> gamma-Glutamyl-beta-cyanoalanine + Water  (cytosol)
   Genes: C814_RS16620
   MetaNetX MNXR74185

2. (5-Glutamyl)-peptide:amino-acid 5-glutamyltransferase, EC 2.3.2.2
   L-3-Cyanoalanine + L-glutamate + 2 proton -> gamma-Glutamyl-3-aminopropiononitrile + Carbon dioxide + Water  (cytosol)
   Genes: C814_RS16620
   MetaNetX MNXR79647

3. Alanyl Aminopeptidase (Cys-Gly), EC 3.4.11.1, 3.4.11.2, 3.4.11.23, 3.4.13.-, 3.4.13.18
   L-cysteinylglycine + Water -> L-cysteine + Glycine  (cytosol)
   Genes: C814_RS21635 or C814_RS09250
   Rhea 28786; KEGG R00899; MetaNetX MNXR95828

4. Gamma-glutamyltransferase, EC 2.3.2.2
   L-cysteinylglycine + L-glutamate -> Reduced glutathione + Water  (cytosol)
   Genes: C814_RS16620
   MetaNetX MNXR31648

Genes: C814_RS16620, C814_RS21635, C814_RS09250

Subsystem: Glutathione metabolism